ethanol degradation I in an organism or community that the file does not name
Subsystem of GCA_900200035.1 (dienerlab/2026_strain_course), a genome-scale metabolic model of an organism or community that the file does not name. It holds 20 reactions and 19 genes.

- NAD + Ethanol <=> H+ + NADH + Acetaldehyde in the cytosol. Ethanol:NAD+ oxidoreductase (EC 1.1.1.1), encoded by FZTC01000006_1_37 or FZTC01000009_1_76 or FZTC01000010_1_87 or FZTC01000012_1_157 or FZTC01000014_1_18 or FZTC01000018_1_14 or FZTC01000018_1_22 or FZTC01000019_1_132 or FZTC01000019_1_240 or FZTC01000019_1_787 or FZTC01000022_1_315 or FZTC01000023_1_36.
- NAD + CoA + Acetaldehyde <=> H+ + NADH + Acetyl-CoA in the cytosol. acetaldehyde:NAD+ oxidoreductase (CoA-acetylating) (EC 1.2.1.10), encoded by FZTC01000019_1_722 or FZTC01000019_1_787 or FZTC01000022_1_317.
- NAD + Glycerol <=> H+ + NADH + D-Glyceraldehyde in the cytosol. Glycerol:NAD+ oxidoreductase (EC 1.1.1.1), encoded by FZTC01000006_1_37 or FZTC01000009_1_76 or FZTC01000010_1_87 or FZTC01000012_1_157 or FZTC01000014_1_18 or FZTC01000015_1_1 or FZTC01000015_1_780 or FZTC01000017_1_269 or FZTC01000018_1_14 or FZTC01000018_1_22 or FZTC01000019_1_132 or FZTC01000019_1_240 or FZTC01000019_1_787 or FZTC01000022_1_271 or FZTC01000022_1_315 or FZTC01000023_1_36 or FZTC01000034_1_176.
- NAD + CoA + Butanal <=> H+ + NADH + Butyryl-CoA in the cytosol. butanal:NAD+ oxidoreductase (CoA-acylating) (EC 1.2.1.10), encoded by FZTC01000019_1_722 or FZTC01000019_1_787 or FZTC01000022_1_317.
- NAD + Retinol <=> H+ + NADH + Retinal in the cytosol. Retinol:NAD+ oxidoreductase (EC 1.1.1.1), encoded by FZTC01000006_1_37 or FZTC01000009_1_76 or FZTC01000010_1_87 or FZTC01000012_1_157 or FZTC01000014_1_18 or FZTC01000018_1_14 or FZTC01000018_1_22 or FZTC01000019_1_132 or FZTC01000019_1_240 or FZTC01000019_1_787 or FZTC01000022_1_315 or FZTC01000023_1_36.
- NADH + Mevaldate => NAD + Mevalonic acid in the cytosol. (R)-Mevalonate:NAD+ oxidoreductase (EC 1.1.1.1), encoded by FZTC01000006_1_37 or FZTC01000009_1_76 or FZTC01000010_1_87 or FZTC01000012_1_157 or FZTC01000014_1_18 or FZTC01000018_1_14 or FZTC01000018_1_22 or FZTC01000019_1_132 or FZTC01000019_1_240 or FZTC01000019_1_787 or FZTC01000022_1_315 or FZTC01000023_1_36.
- H+ + NADH + Propanal <=> NAD + Optal in the cytosol. Propane-1,3-diol:NAD+ 1-oxidoreductase (EC 1.1.1.1), encoded by FZTC01000006_1_37 or FZTC01000009_1_76 or FZTC01000010_1_87 or FZTC01000012_1_157 or FZTC01000014_1_18 or FZTC01000018_1_14 or FZTC01000018_1_22 or FZTC01000019_1_132 or FZTC01000019_1_240 or FZTC01000019_1_787 or FZTC01000022_1_315 or FZTC01000023_1_36.
- NAD + 2-phenylethanol <=> H+ + NADH + alpha-Tolualdehyde in the cytosol. Phenylethylalcohol:NAD+ oxidoreductase (EC 1.1.1.1), encoded by FZTC01000006_1_37 or FZTC01000009_1_76 or FZTC01000010_1_87 or FZTC01000012_1_157 or FZTC01000014_1_18 or FZTC01000018_1_14 or FZTC01000018_1_22 or FZTC01000019_1_132 or FZTC01000019_1_240 or FZTC01000019_1_787 or FZTC01000022_1_315 or FZTC01000023_1_36.
- NAD + Tyrosol <=> H+ + NADH + 4-Hydroxyphenylacetaldehyde in the cytosol. 4-Hydroxyphenylethanol:NAD+ oxidoreductase (EC 1.1.1.1), encoded by FZTC01000006_1_37 or FZTC01000009_1_76 or FZTC01000010_1_87 or FZTC01000012_1_157 or FZTC01000014_1_18 or FZTC01000018_1_14 or FZTC01000018_1_22 or FZTC01000019_1_132 or FZTC01000019_1_240 or FZTC01000019_1_787 or FZTC01000022_1_315 or FZTC01000023_1_36.
- NAD + 5beta-Cholestane-3alpha,7alpha,26-triol <=> H+ + NADH + 3alpha,7alpha-Dihydroxy-5beta-cholestan-26-al in the cytosol. rxn03282 (EC 1.1.1.1), encoded by FZTC01000006_1_37 or FZTC01000009_1_76 or FZTC01000010_1_87 or FZTC01000012_1_157 or FZTC01000014_1_18 or FZTC01000018_1_14 or FZTC01000018_1_22 or FZTC01000019_1_132 or FZTC01000019_1_240 or FZTC01000019_1_787 or FZTC01000022_1_315 or FZTC01000023_1_36.
- NAD + 3,4-Dihydroxyphenylethyleneglycol <=> H+ + NADH + 3,4-Dihydroxymandelaldehyde in the cytosol. 3,4-Dihydroxyphenylethyleneglycol:NAD+ oxidoreductase (EC 1.1.1.1), encoded by FZTC01000006_1_37 or FZTC01000009_1_76 or FZTC01000010_1_87 or FZTC01000012_1_157 or FZTC01000014_1_18 or FZTC01000018_1_14 or FZTC01000018_1_22 or FZTC01000019_1_132 or FZTC01000019_1_240 or FZTC01000019_1_787 or FZTC01000022_1_315 or FZTC01000023_1_36.
- NAD + Isoamyl alcohol <=> H+ + NADH + 3-Methylbutanal in the cytosol. 3-Methylbutanol:NAD(P) oxidoreductase (EC 1.1.1.1), encoded by FZTC01000006_1_37 or FZTC01000009_1_76 or FZTC01000010_1_87 or FZTC01000012_1_157 or FZTC01000014_1_18 or FZTC01000018_1_14 or FZTC01000018_1_22 or FZTC01000019_1_132 or FZTC01000019_1_240 or FZTC01000019_1_787 or FZTC01000022_1_315 or FZTC01000023_1_36.
- NAD + 1-Naphthalenemethanol <=> H+ + NADH + 1-Naphthaldehyde in the cytosol. 1-hydroxymethylnaphthalene:NAD+ oxidoreductase (EC 1.1.1.1), encoded by FZTC01000006_1_37 or FZTC01000009_1_76 or FZTC01000010_1_87 or FZTC01000012_1_157 or FZTC01000014_1_18 or FZTC01000018_1_14 or FZTC01000018_1_22 or FZTC01000019_1_132 or FZTC01000019_1_240 or FZTC01000019_1_787 or FZTC01000022_1_315 or FZTC01000023_1_36.
- NAD + (2-Naphthyl)methanol <=> H+ + NADH + 2-Naphthaldehyde in the cytosol. (2-naphthyl)methanol:NAD+ oxidoreductase (EC 1.1.1.1), encoded by FZTC01000006_1_37 or FZTC01000009_1_76 or FZTC01000010_1_87 or FZTC01000012_1_157 or FZTC01000014_1_18 or FZTC01000018_1_14 or FZTC01000018_1_22 or FZTC01000019_1_132 or FZTC01000019_1_240 or FZTC01000019_1_787 or FZTC01000022_1_315 or FZTC01000023_1_36.
- H+ + NADH + Chloral hydrate => H2O + NAD + Trichloroethanol in the cytosol. Trichloroethanol:NAD+ oxidoreductase (EC 1.1.1.1), encoded by FZTC01000006_1_37 or FZTC01000009_1_76 or FZTC01000010_1_87 or FZTC01000012_1_157 or FZTC01000014_1_18 or FZTC01000018_1_14 or FZTC01000018_1_22 or FZTC01000019_1_132 or FZTC01000019_1_240 or FZTC01000019_1_787 or FZTC01000022_1_315 or FZTC01000023_1_36.
- H+ + NADH + Aldophosphamide <=> NAD + Alcophosphamide in the cytosol. alcophosphamide:NAD+ oxidoreductase (EC 1.1.1.1), encoded by FZTC01000006_1_37 or FZTC01000009_1_76 or FZTC01000010_1_87 or FZTC01000012_1_157 or FZTC01000014_1_18 or FZTC01000018_1_14 or FZTC01000018_1_22 or FZTC01000019_1_132 or FZTC01000019_1_240 or FZTC01000019_1_787 or FZTC01000022_1_315 or FZTC01000023_1_36.
- NAD + 2-Phenyl-1,3-propanediol monocarbamate <=> H+ + NADH + 3-Carbamoyl-2-phenylpropionaldehyde in the cytosol. 2-phenyl-1,3-propanediol monocarbamate:NAD+ oxidoreductase (EC 1.1.1.1), encoded by FZTC01000006_1_37 or FZTC01000009_1_76 or FZTC01000010_1_87 or FZTC01000012_1_157 or FZTC01000014_1_18 or FZTC01000018_1_14 or FZTC01000018_1_22 or FZTC01000019_1_132 or FZTC01000019_1_240 or FZTC01000019_1_787 or FZTC01000022_1_315 or FZTC01000023_1_36.
- NAD + 4-Hydroxy-5-phenyltetrahydro-1,3-oxazin-2-one <=> H+ + NADH + 5-Phenyl-1,3-oxazinane-2,4-dione in the cytosol. 4-hydroxy-5-phenyltetrahydro-1,3-oxazin-2-one:NAD+ oxidoreductase (EC 1.1.1.1), encoded by FZTC01000006_1_37 or FZTC01000009_1_76 or FZTC01000010_1_87 or FZTC01000012_1_157 or FZTC01000014_1_18 or FZTC01000018_1_14 or FZTC01000018_1_22 or FZTC01000019_1_132 or FZTC01000019_1_240 or FZTC01000019_1_787 or FZTC01000022_1_315 or FZTC01000023_1_36.
- NAD + trans-3-Chloro-2-propene-1-ol <=> H+ + NADH + 3-Chloroallyl aldehyde in the cytosol. trans-3-Chloro-2-propene-1-ol:NAD+ oxidoreductase (EC 1.1.1.1), encoded by FZTC01000006_1_37 or FZTC01000009_1_76 or FZTC01000010_1_87 or FZTC01000012_1_157 or FZTC01000014_1_18 or FZTC01000018_1_14 or FZTC01000018_1_22 or FZTC01000019_1_132 or FZTC01000019_1_240 or FZTC01000019_1_787 or FZTC01000022_1_315 or FZTC01000023_1_36.
- NAD + cis-3-Chloro-2-propene-1-ol <=> H+ + NADH + cis-3-Chloroallyl aldehyde in the cytosol. cis-3-Chloro-2-propene-1-ol:NAD+ oxidoreductase (EC 1.1.1.1), encoded by FZTC01000006_1_37 or FZTC01000009_1_76 or FZTC01000010_1_87 or FZTC01000012_1_157 or FZTC01000014_1_18 or FZTC01000018_1_14 or FZTC01000018_1_22 or FZTC01000019_1_132 or FZTC01000019_1_240 or FZTC01000019_1_787 or FZTC01000022_1_315 or FZTC01000023_1_36.

Genes: FZTC01000019_1_722, FZTC01000019_1_787, FZTC01000022_1_317, FZTC01000006_1_37, FZTC01000009_1_76, FZTC01000010_1_87, FZTC01000012_1_157, FZTC01000014_1_18, FZTC01000018_1_14, FZTC01000018_1_22, FZTC01000019_1_132, FZTC01000019_1_240, FZTC01000022_1_315, FZTC01000023_1_36, FZTC01000015_1_1, FZTC01000015_1_780, FZTC01000017_1_269, FZTC01000022_1_271, FZTC01000034_1_176